Cardiolipin Biosynthesis CL(a-13:0/i-13:0/16:0/16:0) (SMP0433358)

Organism: Mus musculus
Category: Metabolite Pathway / Metabolic

Summary
Cardiolipin (CL) is an important component of the inner mitochondrial membrane where it constitutes about 20% of the total lipid composition. It is essential for the optimal function of numerous enzymes that are involved in mitochondrial energy metabolism (Wikipedia). Cardiolipin biosynthesis occurs mainly in the mitochondria, but there also exists an alternative synthesis route for CDP-diacylglycerol that takes place in the endoplasmic reticulum. This second route may supplement this pathway. All membrane-localized enzymes are coloured dark green in the image. First, dihydroxyacetone phosphate (or glycerone phosphate) from glycolysis is used by the cytosolic enzyme glycerol-3-phosphate dehydrogenase [NAD(+)] to synthesize sn-glycerol 3-phosphate. Second, the mitochondrial outer membrane enzyme glycerol-3-phosphate acyltransferase esterifies an acyl-group to the sn-1 position of sn-glycerol 3-phosphate to form 1-acyl-sn-glycerol 3-phosphate (lysophosphatidic acid or LPA). Third, the enzyme 1-acyl-sn-glycerol-3-phosphate acyltransferase converts LPA into phosphatidic acid (PA or 1,2-diacyl-sn-glycerol 3-phosphate) by esterifying an acyl-group to the sn-2 position of the glycerol backbone. PA is then transferred to the inner mitochondrial membrane to continue cardiolipin synthesis. Fourth, magnesium-dependent phosphatidate cytidylyltransferase catalyzes the conversion of PA into CDP-diacylglycerol. Fifth, CDP-diacylglycerol--glycerol-3-phosphate 3-phosphatidyltransferase synthesizes phosphatidylglycerophosphate (PGP). Sixth, phosphatidylglycerophosphatase and protein-tyrosine phosphatase dephosphorylates PGP to form phosphatidylglycerol (PG). Last, cardiolipin synthase catalyzes the synthesis of cardiolipin by transferring a phosphatidyl group from a second CDP-diacylglycerol to PG. It requires a divalent metal cation cofactor.

References
PMID 3027100, PMID 3755721, PMID 3015943, PMID 1721057, PMID 16682971, PMID 16141072